Path2Models BMID000000142333: Glycerophospholipid metabolism
Organism: Lactobacillus delbrueckii subsp. bulgaricus (strain 2038)
10 reactions and 9 genes.
The model assigns no subsystems; reactions are grouped by the KEGG pathway of their KEGG reaction, so a group may be only a fragment of its pathway. Arrows are two-way because the pipeline did not curate directions.

1. sn-Glycero-3-phosphoethanolamine glycerophosphohydrolase (MNXR2803_i), EC 3.1.4.2, 3.1.4.46
   H2O + sn-glycero-3-phosphoethanolamine zwitterion ⇌ H(+) + ethanolamine + sn-glycerol 3-phosphate(2-)  (intracellular)
   Genes: LBU_1569

2. acyl-CoA:sn-glycerol-3-phosphate 1-O-acyltransferase (MNXR6027_i), EC 2.3.1.15
   CoA + 1-acyl-sn-glycerol 3-phosphate ⇌ acyl-CoA + sn-glycerol 3-phosphate(2-)  (intracellular)
   Genes: LBU_0842 or LBU_1194

3. acyl-CoA:1-acyl-sn-glycerol-3-phosphate 2-O-acyltransferase (MNXR7806_i), EC 2.3.1.51
   a 1,2-diacylglycerol-3-phosphate + CoA ⇌ 1-acyl-sn-glycerol 3-phosphate + acyl-CoA  (intracellular)
   Genes: LBU_1156

4. sn-Glycerol-3-phosphate:NAD+ 2-oxidoreductase (MNXR2438_i), EC 1.1.1.261, 1.1.1.8, 1.1.1.94
   H(+) + NADH(2-) + glycerone phosphate ⇌ sn-glycerol 3-phosphate(2-) + NAD(+)  (intracellular)
   Genes: LBU_0515 or LBU_1603

5. sn-Glycerol-3-phosphate:NADP+ 2-oxidoreductase (MNXR2439_i), EC 1.1.1.261, 1.1.1.94
   H(+) + NADPH + glycerone phosphate ⇌ NADP(+) + sn-glycerol 3-phosphate(2-)  (intracellular)
   Genes: LBU_0515 or LBU_1603

6. sn-Glycero-3-phosphocholine glycerophosphohydrolase (MNXR2802_i), EC 3.1.4.2, 3.1.4.46
   H2O + L-alpha-glycerophosphocholine ⇌ H(+) + sn-glycerol 3-phosphate(2-) + choline  (intracellular)
   Genes: LBU_1569

7. CDP-diacylglycerol:sn-glycerol-3-phosphate 3-phosphatidyltransferase (MNXR1099_i), EC 2.7.8.5
   H(+) + CMP + 3-(3-sn-phosphatidyl)-sn-glycerol 1-phosphate ⇌ a CDP-diacylglycerol + sn-glycerol 3-phosphate(2-)  (intracellular)
   Genes: LBU_0502

8. CTP:phosphatidate cytidyltransferase (MNXR5890_i), EC 2.7.7.41
   H(+) + diphosphate(3-) + a CDP-diacylglycerol ⇌ H(+) + a 1,2-diacylglycerol-3-phosphate + CTP(3-)  (intracellular)
   Genes: LBU_1149

9. CDP-diacylglycerol:phosphatidylglycerol 3-phosphatidyltransferase (MNXR59314_i), EC 2.7.8.-, 2.7.8.5
   H(+) + CMP + a cardiolipin ⇌ a CDP-diacylglycerol + sn-glycerol 3-phosphate(2-)  (intracellular)
   Genes: LBU_0130

10. R07390 (MNXR56282_i), EC 2.7.8.-
   alditol + a cardiolipin ⇌ 2 sn-glycerol 3-phosphate(2-)  (intracellular)
   Genes: LBU_0130

Genes: LBU_1156, LBU_0842, LBU_1194, LBU_1569, LBU_0515, LBU_1603, LBU_1149, LBU_0502, LBU_0130